Alanine and Aspartate Metabolism in Hydrotalea flava
Subsystem of EMBL GEMs Hydrotalea flava, a genome-scale metabolic model of Hydrotalea flava. It holds 3 reactions and 4 genes.
The model file names no subsystems; reactions are grouped by the subsystem or pathway that their identifiers have in BiGG, VMH, KEGG or MetaCyc, so a group may be only a fragment of its pathway.

1. Alanine racemase (ALAR), EC 5.1.1.1
   L-Alanine ⇌ D-Alanine  (cytosol)
   Genes: WP_074418174.1

2. L-alanine transaminase (ALATA_L), EC 2.6.1.2
   2-Oxoglutarate + L-Alanine ⇌ L-Glutamate + Pyruvate  (cytosol)
   Genes: WP_074418039.1

3. Aspartate transaminase (ASPTA), EC 2.6.1.1
   2-Oxoglutarate + L-Aspartate ⇌ L-Glutamate + Oxaloacetate  (cytosol)
   Genes: WP_074418039.1 or WP_074420752.1 or WP_075051596.1